Porphyrin and chlorophyll metabolism in Nitratidesulfovibrio vulgaris RCH1
Subsystem of Desulfovibrio_3 (cgj-tang/MAMBO_MCMC_run), a genome-scale metabolic model of Nitratidesulfovibrio vulgaris RCH1. It holds 27 reactions and 17 genes.
The model file names no subsystems; reactions are grouped by the subsystem or pathway that their identifiers have in BiGG, VMH, KEGG or MetaCyc, so a group may be only a fragment of its pathway.

reaction | equation | compartment | EC | gene rule | PMID
rxn03535_c0: ATP:cob(I)yrinic acid-a,c-diamide Cobeta-adenosyltransferase | ATP + H+ + Cob(I)yrinate diamide ⇌ Triphosphate + Adenosyl cobyrinate diamide | cytosol_0 | 2.5.1.17 | fig|573059.4.peg.1984 | -
rxn05029_c0: ATP:cobinamide Cobeta-adenosyltransferase | ATP + H+ + Cobinamide ⇌ Triphosphate + Adenosyl cobinamide | cytosol_0 | 2.5.1.17 | fig|573059.4.peg.1984 | -
rxn03536_c0: Adenosyl cobinamide kinase | ATP + Adenosyl cobinamide ⇌ ADP + H+ + Adenosyl cobinamide phosphate | cytosol_0 | 2.7.1.156 | fig|573059.4.peg.1008 | -
rxn04384_c0: adenosylcobyric acid:(R)-1-aminopropan-2-yl phosphate ligase | ATP + (R)-1-Aminopropan-2-yl phosphate + Adenosylcobyric acid ⇌ ADP + Phosphate + H+ + Adenosyl cobinamide phosphate | cytosol_0 | 6.3.1.10 | fig|573059.4.peg.2185 | -
rxn03537_c0: Adenosyl cobinamide phosphate guanyltransferase | GTP + Adenosyl cobinamide phosphate ⇌ PPi + H+ + Adenosylcobinamide-GDP | cytosol_0 | 2.7.7.62 | fig|573059.4.peg.1008 | -
rxn03538_c0: Adenosylcobalamin 5'-phosphate synthase | alpha-Ribazole + Adenosylcobinamide-GDP → H+ + GMP + Calomide | cytosol_0 | 2.7.8.26 | unknown gene | -
rxn04413_c0: rxn04413 | GTP + Adenosyl cobinamide ⇌ GDP + H+ + Adenosyl cobinamide phosphate | cytosol_0 | 2.7.1.156 | fig|573059.4.peg.1008 | -
rxn05054_c0: adenosylcobyric acid:(R)-1-aminopropan-2-ol ligase (ADP-forming) | ATP + 1-Aminopropan-2-ol + Adenosylcobyric acid ⇌ ADP + Phosphate + H+ + Adenosyl cobinamide | cytosol_0 | 6.3.1.10 | fig|573059.4.peg.2185 | -
rxn03540_c0: adenosylcobyric acid synthase (glutamine-hydrolysing) | 4 H2O + 4 ATP + 4 L-Glutamine + Adenosyl cobyrinate diamide ⇌ 4 ADP + 4 Phosphate + 4 L-Glutamate + 4 H+ + Adenosylcobyric acid | cytosol_0 | 6.3.5.10 | fig|573059.4.peg.813 | -
rxn06937_c0: L-Glutamate:tRNA(Glu) ligase (AMP-forming) | ATP + L-Glutamate + tRNA-Glu → PPi + AMP + H+ + L-Glutamyl-tRNA-Glu | cytosol_0 | 6.1.1.17, 6.1.1.24 | fig|573059.4.peg.2486 | -
rxn06591_c0: L glutamate semialdehyde NADP oxidoreductaseL glutamyl tRNAGlu forming | NADPH + H+ + L-Glutamyl-tRNA-Glu ⇌ NADP + L-Glutamate1-semialdehyde + tRNA-Glu | cytosol_0 | 1.2.1.70 | fig|573059.4.peg.1926 | -
rxn00029_c0: 5 aminolevulinate hydro lyase adding 5 aminolevulinate and cyclizing porphobilinogen forming | 2 5-Aminolevulinate → 2 H2O + H+ + Porphobilinogen | cytosol_0 | 4.2.1.24 | fig|573059.4.peg.848 | -
rxn00060_c0: porphobilinogen 4 2 carboxyethyl 3 carboxymethylpyrrol 2 ylmethyltransferase hydrolysing | H2O + 4 Porphobilinogen → 4 NH3 + Hydroxymethylbilane | cytosol_0 | 2.5.1.61, 4.3.1.8 | fig|573059.4.peg.1516 | -
rxn02264_c0: Hydroxymethylbilane hydro-lyase(cyclizing) | Hydroxymethylbilane ⇌ H2O + UroporphyrinogenIII | cytosol_0 | 4.2.1.75 | fig|573059.4.peg.730 | -
rxn04385_c0: L-threonine-O-3-phosphate carboxy-lyase | H+ + L-Threonine phosphate → CO2 + (R)-1-Aminopropan-2-yl phosphate | cytosol_0 | 4.1.1.81 | fig|573059.4.peg.1055 | -
rxn04052_c0: precorrin-8X methylmutase | 2 H+ + Cobalt-precorrin 8 ⇌ Cobyrinate | cytosol_0 | 5.4.1.2, 5.4.99.60 | fig|573059.4.peg.1959 | -
rxn08707_c0: protoheme IX farnesyltransferase | H2O + Heme + Farnesyldiphosphate ⇌ PPi + H+ + hemeO | cytosol_0 | 2.5.1.- | fig|573059.4.peg.1593 | -
rxn02303_c0: Coproporphyrinogen:oxygen oxidoreductase(decarboxylating) | O2 + 2 H+ + CoproporphyrinogenIII ⇌ 2 H2O + 2 CO2 + ProtoporphyrinogenIX | cytosol_0 | 1.3.3.3 | fig|573059.4.peg.2992 | -
rxn02897_c0: Nicotinate nucleotide dimethylbenzimidazole phospho D ribosyltransferase | Nicotinate ribonucleotide + Dimethylbenzimidazole ⇌ H+ + Niacin + alpha-Ribazole 5'-phosphate | cytosol_0 | 2.4.2.21 | fig|573059.4.peg.3218 | -
rxn03150_c0: alpha-ribazole 5-phosphate phosphatase | H2O + alpha-Ribazole 5'-phosphate → Phosphate + alpha-Ribazole | cytosol_0 | 3.1.3.73 | fig|573059.4.peg.1849 | -
rxn03512_c0: Precorrin 8X 11,12-methylmutase | 3 H+ + Precorrin 8 ⇌ Hydrogenobyrinate | cytosol_0 | 5.4.1.2, 5.4.99.61 | fig|573059.4.peg.1959 | -
rxn00224_c0: protoheme ferro lyase protoporphyrin forming | Heme + 2 H+ → Protoporphyrin + Fe2+ | cytosol_0 | 4.99.1.1 | unknown gene | -
rxn02304_c0: Protoporphyrinogen-IX:oxygen oxidoreductase | 6 H2O + 2 Protoporphyrin → 3 O2 + 2 ProtoporphyrinogenIX | cytosol_0 | 1.3.3.4 | unknown gene | -
rxn02056_c0: S-Adenosyl-L-methionine:uroporphyrin-III C-methyltransferase | Sirohydrochlorin + Fe2+ → 2 H+ + Siroheme | cytosol_0 | 4.99.1.4 | unknown gene | -
rxn02288_c0: Uroporphyrinogen-III carboxy-lyase | 4 CO2 + CoproporphyrinogenIII → 4 H+ + UroporphyrinogenIII | cytosol_0 | 4.1.1.37 | unknown gene | -
rxn02774_c0: S-Adenosyl-L-methionine:uroporphyrin-III C-methyltransferase | NAD + Precorrin 2 → NADH + 2 H+ + Sirohydrochlorin | cytosol_0 | 1.3.1.76 | unknown gene | -
rxn04045_c0: sirohydrochlorin cobalt-lyase | Co2+ + Sirohydrochlorin ⇌ 2 H+ + Cobalt-precorrin 2 | cytosol_0 | 4.99.1.3 | (fig|573059.4.peg.644) or (fig|573059.4.peg.1353) | -

Genes: fig|573059.4.peg.2185, fig|573059.4.peg.1516, fig|573059.4.peg.730, fig|573059.4.peg.1984, fig|573059.4.peg.2486, fig|573059.4.peg.848, fig|573059.4.peg.1055, fig|573059.4.peg.1008, fig|573059.4.peg.813, fig|573059.4.peg.1959, fig|573059.4.peg.1593, fig|573059.4.peg.644, fig|573059.4.peg.1353, fig|573059.4.peg.1849, fig|573059.4.peg.2992, fig|573059.4.peg.3218, fig|573059.4.peg.1926